One subsystem of GCA_010669225.1 (dienerlab/2026_strain_course), a genome-scale metabolic model of an organism or community that the file does not name: 10 reactions and 6 genes.

- D-Glucosamine1-phosphate <-> D-Glucosamine phosphate in the cytosol. D-Glucosamine 1-phosphate 1,6-phosphomutase (EC 5.4.2.10), encoded by CP048627_1_650.
- H2O + N-Acetyl-D-galactosamine 6-phosphate <-> Acetate + D-Galactosamine 6-phosphate in the cytosol. N-Acetyl-D-galactosamine 6-phosphate amidohydrolase (EC 3.5.1.25), encoded by CP048627_1_66.
- Acetyl-CoA + D-Glucosamine1-phosphate -> H+ + CoA + N-Acetyl-D-glucosamine1-phosphate in the cytosol. Acetyl-CoA:D-glucosamine-1-phosphate N-acetyltransferase (EC 2.3.1.157), encoded by CP048627_1_2362.
- UTP + N-Acetyl-D-glucosamine1-phosphate <-> PPi + UDP-N-acetylglucosamine in the cytosol. UTP:N-acetyl-alpha-D-glucosamine-1-phosphate uridylyltransferase (EC 2.7.7.23), encoded by CP048627_1_2362.
- Phosphoenolpyruvate + UDP-N-acetylglucosamine -> Phosphate + UDP-N-acetylglucosamine enolpyruvate in the cytosol. Phosphoenolpyruvate:UDP-N-acetyl-D-glucosamine 1-carboxyvinyl-transferase (EC 2.5.1.7), encoded by CP048627_1_20.
- H+ + NADH + UDP-N-acetylglucosamine enolpyruvate -> NAD + UDP-MurNAc in the cytosol. UDP-N-acetylmuramate:NADP+ oxidoreductase (EC 1.3.1.98), encoded by CP048627_1_2280.
- H+ + NADPH + UDP-N-acetylglucosamine enolpyruvate -> NADP + UDP-MurNAc in the cytosol. UDP-N-acetylmuramate:NADP+ oxidoreductase (EC 1.3.1.98), encoded by CP048627_1_2280.
- H2O + MurNAc 6-phosphate -> H+ + N-Acetyl-D-glucosamine 6-phosphate + D-Lactate in the cytosol. N-acetylmuramate 6-phosphate hydro-lyase (N-acetyl-D-glucosamine 6-phosphate forming) (EC 4.2.1.126), encoded by CP048627_1_725.
- H2O + N-Acetyl-D-glucosamine 6-phosphate -> Acetate + D-Glucosamine phosphate in the cytosol. N-Acetyl-D-glucosamine-6-phosphate amidohydrolase (EC 3.5.1.25), encoded by CP048627_1_66.
- H2O + 2-acetamido-3-O-[(1R)-1-carboxylatoethyl]-2-deoxy-6-O-phosphonato-beta-D-glucopyranose -> N-Acetyl-D-glucosamine 6-phosphate + D-Lactate in the cytosol. N-acetylmuramate 6-phosphate hydro-lyase (N-acetyl-D-glucosamine 6-phosphate forming) (EC 4.2.1.126), encoded by CP048627_1_725.

Genes: CP048627_1_2362, CP048627_1_20, CP048627_1_66, CP048627_1_650, CP048627_1_2280, CP048627_1_725

Subsystem: peptidoglycan recycling I